One subsystem of 1386087.3 (emmamglass/PATHGENN), a genome-scale metabolic model of Neisseria meningitidis LNP21362: 5 reactions and 3 genes.
The model file names no subsystems; reactions are grouped by the subsystem or pathway that their identifiers have in BiGG, VMH, KEGG or MetaCyc, so a group may be only a fragment of its pathway.
Identifiers like rsc:RCFBP_11121 are KEGG genes, often of other species, which seem to stand in for this genome's matching genes.

1. 4-Carboxymuconolactone carboxy-lyase, EC 4.1.1.44
   4-Carboxymuconolactone + H+ => 3-oxoadipate-enol-lactone + CO2  (cytosol)
   Genes: rsc:RCFBP_11121

2. benzoate 1,2-dioxygenase, EC 1.14.12.10
   NADH + O2 + H+ + Benzoate => cis-1,2-dihydroxybenzoate + NAD  (cytosol)
   Genes: bcen:DM39_5093

3. rxn03898, EC 1.14.12.10
   NADPH + O2 + H+ + Benzoate => NADP + cis-1,2-dihydroxybenzoate  (cytosol)
   Genes: bcen:DM39_5093

4. 4-oxalocrotonate tautomerase, EC 5.3.2.-, 5.3.2.6
   2-Hydroxymuconate <=> 4-Oxalocrotonate  (cytosol)
   Genes: nme:NMB1474

5. 4-Hydroxybenzoate,Nadph:Oxygen Oxidoreductase (3-Hydroxylating), EC 1.14.13.2, 1.14.13.33
   NADPH + O2 + H+ + 4-Hydroxybenzoate => Protocatechuate + H2O + NADP  (cytosol)

Genes: rsc:RCFBP_11121, bcen:DM39_5093, nme:NMB1474

Subsystem: Benzoate degradation